A KEGG organism pathway
Organism: Streptococcus ilei I-G2 (Prokaryotes > Bacteria > Bacilli > Streptococcus)
Derived from the reference map by orthology, which does not show that the pathway is active here.

Reaction sequence 1:
Step 1: Acetyl-CoA <=> Acetyl phosphate. Acetyl-CoA + Orthophosphate <=> CoA + Acetyl phosphate (R00230, EC 2.3.1.8). Catalysed by phosphate acetyltransferase: eutD (N596_02285).
Step 2: Acetyl phosphate <=> Acetate. ATP + Acetate <=> ADP + Acetyl phosphate (R00315, EC 2.7.2.1). Catalysed by acetate kinase: N596_08370.

Further reactions:
- L-Alanine <=> Pyruvate. L-Alanine + NAD+ + H2O <=> Pyruvate + Ammonia + NADH + H+ (R00396, EC 1.4.1.1). Catalysed by alanine dehydrogenase: N596_04625.

This pathway is Taurine and hypotaurine metabolism - Streptococcus ilei I-G2.
KEGG pathway sig00430
Class: Metabolism > Metabolism of other amino acids

Modules complete in this genome:
- Phosphate acetyltransferase-acetate kinase pathway, acetyl-CoA => acetate (M00579)
